AGORA 1.03 Bacteroides nordii CL02T12C05: Pyrimidine catabolism
Organism: Bacteroides nordii CL02T12C05
12 reactions and 11 genes.

1. DCMP Deaminase, EC 3.5.4.12
   dCMP + H2O + H+ <-> dUMP + Ammonium  (cytosol)
   Genes: g.28918.CDS.1529

2. 5-Nucleotidase (dUMP), EC 3.1.3.5, 3.1.3.89
   dUMP + H2O -> Deoxyuridine + phosphate  (cytosol)
   Genes: (g.28918.CDS.803 or g.28918.CDS.2314 or g.28918.CDS.471) or g.28918.CDS.1798

3. dCTP aminohydrolase (dUMP-forming)
   dCTP + 2 H2O -> dUMP + Ammonium + Diphosphate  (cytosol)
   Genes: g.28918.CDS.3262

4. Dihydropyrimidinase (5, 6-Dihydrouracil), EC 3.5.2.2
   5,6-dihydrouracil + H2O -> N-carbamoyl-beta-alaninate + H+  (cytosol)
   Genes: g.28918.CDS.734 or g.28918.CDS.3400

5. Dihydropyrimidinase (Dihydrothymine), EC 3.5.2.2
   5,6-dihydrothymine + H2O -> 3-Ureidoisobutyrate + H+  (cytosol)
   Genes: g.28918.CDS.3400 or g.28918.CDS.734

6. DUTP Diphosphatase, EC 3.6.1.-, 3.6.1.23, 3.6.1.9
   dUTP + H2O -> dUMP + H+ + Diphosphate  (cytosol)
   Genes: g.28918.CDS.885 or g.28918.CDS.874

7. 5-Nucleotidase (UMP), EC 3.1.3.5
   H2O + UMP -> phosphate + Uridine  (cytosol)
   Genes: g.28918.CDS.471 or g.28918.CDS.803 or g.28918.CDS.2314

8. 5-Nucleotidase (dCMP), EC 3.1.3.5, 3.1.3.89
   dCMP + H2O -> Deoxycytidine + phosphate  (cytosol)
   Genes: g.28918.CDS.803 or g.28918.CDS.2314 or g.28918.CDS.471

9. Deoxycytidine Deaminase, EC 3.5.4.5
   Deoxycytidine + H2O + H+ -> Deoxyuridine + Ammonium  (cytosol)
   Genes: g.28918.CDS.3262 or g.28918.CDS.3552

10. 5-Nucleotidase (CMP), EC 3.1.3.5, 3.1.3.91
   CMP + H2O -> Cytidine + phosphate  (cytosol)
   Genes: g.28918.CDS.471 or g.28918.CDS.2314 or g.28918.CDS.803

11. Cytidine Deaminase, EC 3.5.4.5
   Cytidine + H2O + H+ -> Ammonium + Uridine  (cytosol)
   Genes: g.28918.CDS.3262 or g.28918.CDS.3552

12. 5-Nucleotidase (dTMP), EC 3.1.3.35, 3.1.3.5, 3.1.3.89
   dTMP + H2O -> phosphate + Thymidine  (cytosol)
   Genes: g.28918.CDS.803 or g.28918.CDS.2314 or g.28918.CDS.471

Genes: g.28918.CDS.3262, g.28918.CDS.3552, g.28918.CDS.1529, g.28918.CDS.734, g.28918.CDS.3400, g.28918.CDS.885, g.28918.CDS.874, g.28918.CDS.803, g.28918.CDS.2314, g.28918.CDS.471, g.28918.CDS.1798